SRR9206025.asm1 (Gibbons-Lab/2021_microbiome_course_data): Mannan Metabolism
Organism: an organism or community that the file does not name
3 reactions and 1 gene.
The model file names no subsystems; reactions are grouped by the subsystem or pathway that their identifiers have in BiGG, VMH, KEGG or MetaCyc, so a group may be only a fragment of its pathway.

- H2O + Mannotetraose => D-Mannose + Mannotriose (beta-1,4) in the cytosol. Mannase, encoded by k141_29_9.
- H2O + Mannotriose (beta-1,4) => D-Mannose + Mannobiose (beta-1,4) in the cytosol. Mannase, encoded by k141_29_9.
- H2O + Mannobiose (beta-1,4) => 2 D-Mannose in the cytosol. Mannase, encoded by k141_29_9.